# Phosphotransferase system (PTS) - Paenibacillus polymyxa SQR-21
KEGG pathway ppq02060
Organism: Paenibacillus polymyxa SQR-21 (Prokaryotes > Bacteria > Bacilli > Paenibacillus)
Projected from a reference pathway through KEGG orthologs, so not all of it need apply to this organism.
Class: Environmental Information Processing > Membrane transport

Interactions and regulation (reference wiring, genes placed by orthology):
- ptsA/PPSQR21_037820 [ptsI] activates PPSQR21_031060 [ptsH]/PPSQR21_037830 [ptsH] by phosphorylation.
- PPSQR21_031060 [ptsH]/PPSQR21_037830 [ptsH] activates nagE, PPSQR21_039460 [nagE], PPSQR21_002930 [scrA]/PPSQR21_007570 [scrA]/PPSQR21_011150 [scrA], PPSQR21_013640 [bglF] group (PPSQR21_013640 [bglF], PPSQR21_013660 [bglF], PPSQR21_017110 [bglF], PPSQR21_036130 [bglF], PPSQR21_039600 [bglF], PPSQR21_040440 [bglF], PPSQR21_041970 [bglF]), the complex of PPSQR21_006560 [treB] + nagE, the complex of celB/PPSQR21_049740 [celB] + PPSQR21_042060 [celA]/PPSQR21_049760 [celA] + celC/PPSQR21_049750 [celC], mtlA/PPSQR21_037770 [mtlA], sgaT, PPSQR21_031220 [ptsG]/PPSQR21_037840 [ptsG] and PPSQR21_050700 [manP] by phosphorylation.
- nagE is linked to D-Glucose 6-phosphate (relation type not given).
- PPSQR21_031220 [ptsG]/PPSQR21_037840 [ptsG] is linked to D-Glucose 6-phosphate (relation type not given).
- PPSQR21_039460 [nagE] is linked to N-Acetyl-D-glucosamine 6-phosphate (relation type not given).
- nagE is linked to Maltose 6'-phosphate/D-Glucose 6-phosphate (relation type not given).
- PPSQR21_013640 [bglF] group is linked to Arbutin 6-phosphate/Salicin 6-phosphate (relation type not given).
- PPSQR21_002930 [scrA]/PPSQR21_007570 [scrA]/PPSQR21_011150 [scrA] is linked to Sucrose 6-phosphate (relation type not given).
- nagE is linked to Arbutin 6-phosphate/Salicin 6-phosphate/6-Phospho-beta-D-glucosyl-(1,4)-D-glucose (relation type not given).
- nagE is linked to N-Acetylmuramic acid 6-phosphate (relation type not given).
- The complex of PPSQR21_006560 [treB] + nagE is linked to alpha,alpha'-Trehalose 6-phosphate (relation type not given).
- PPSQR21_050700 [manP] activates D-Mannose 6-phosphate by phosphorylation.
- mtlA/PPSQR21_037770 [mtlA] is linked to D-Mannitol 1-phosphate (relation type not given).
- sgaT is linked to L-Ascorbate 6-phosphate (relation type not given).
- The complex of celB/PPSQR21_049740 [celB] + PPSQR21_042060 [celA]/PPSQR21_049760 [celA] + celC/PPSQR21_049750 [celC] is linked to N,N'-Diacetylchitobiose 6'-phosphate/6-Phospho-beta-D-glucosyl-(1,4)-D-glucose (relation type not given).
- PPSQR21_031060 [ptsH]/PPSQR21_037830 [ptsH] activates fruA group (fruA, frwB, ptsN, PPSQR21_017060 [fruA]) by phosphorylation.
- D-Glucose is linked to nagE (relation type not given).
- fruK is linked to beta-D-Fructose 1,6-bisphosphate (relation type not given).
- N-Acetyl-D-glucosamine is linked to PPSQR21_039460 [nagE] (relation type not given).
- Maltose/D-Glucose is linked to nagE (relation type not given).
- D-Glucose/D-Glucoside is linked to PPSQR21_031220 [ptsG]/PPSQR21_037840 [ptsG] (relation type not given).
- Sucrose is linked to PPSQR21_002930 [scrA]/PPSQR21_007570 [scrA]/PPSQR21_011150 [scrA] (relation type not given).
- Arbutin/Salicin is linked to PPSQR21_013640 [bglF] group (relation type not given).
- Arbutin/Salicin/Cellobiose is linked to nagE (relation type not given).
- alpha,alpha-Trehalose is linked to the complex of PPSQR21_006560 [treB] + nagE (relation type not given).
- N-Acetylmuramate is linked to nagE (relation type not given).
- Mannitol is linked to mtlA/PPSQR21_037770 [mtlA] (relation type not given).
- D-Mannose activates PPSQR21_050700 [manP] by phosphorylation.
- Ascorbate is linked to sgaT (relation type not given).
- Cellobiose/Chitobiose is linked to the complex of celB/PPSQR21_049740 [celB] + PPSQR21_042060 [celA]/PPSQR21_049760 [celA] + celC/PPSQR21_049750 [celC] (relation type not given).

Genes:
- ptsA (PPSQR21_031210): phosphoenolpyruvate-protein phosphotransferase [K08483; EC 2.7.3.9]
- PPSQR21_037820: phosphotransferase system enzyme i [K08483; EC 2.7.3.9]
- PPSQR21_031060: phosphotransferase system, phosphocarrier protein hpr [K02784]
- PPSQR21_037830: phosphotransferase system, phosphocarrier protein hpr [K02784]
- PPSQR21_031220: pts system, glucose subfamily, iia subunit [K20118; EC 2.7.1.199]
- PPSQR21_037840: glucose-specific phosphotransferase enzyme iia component [K20118; EC 2.7.1.199]
- nagE (PPSQR21_001120): phosphotransferase system iia component [K02777; EC 2.7.1.-]
- PPSQR21_039460: pts system, N-acetylglucosamine-specific iibc subunit [K02804; EC 2.7.1.193]
- ptsG (PPSQR21_002520): phosphotransferase system, iibc component [K20108; EC 2.7.1.208]
- PPSQR21_002930: phosphotransferase system iic component, glucose/maltose/N-acetylglucosamine-specific [K02810; EC 2.7.1.211]
- PPSQR21_007570: pts system, sucrose-specific, eiibca component family protein [K02810; EC 2.7.1.211]
- PPSQR21_011150: bc component pts system sucrose-specific enzyme ii [K02810; EC 2.7.1.211]
- PPSQR21_013640: phosphotransferase system (pts) beta-glucoside-specific enzyme iibca component [K02757; EC 2.7.1.-]
- PPSQR21_013660: beta-glucoside-specific phosphotransferase enzyme iia component [K02757; EC 2.7.1.-]
- PPSQR21_017110: phosphotransferase system (pts) beta-glucoside-specific enzyme iibca component [K02757; EC 2.7.1.-]
- PPSQR21_036130: beta-glucoside-specific phosphotransferase enzyme iia component [K02757; EC 2.7.1.-]
- PPSQR21_039600: phosphotransferase system (pts) beta-glucoside-specific enzyme iibca component [K02757; EC 2.7.1.-]
- PPSQR21_040440: phosphotransferase system (pts) beta-glucoside-specific enzyme iiABC [K02757; EC 2.7.1.-]
- PPSQR21_041970: phosphotransferase system (pts) beta-glucoside-specific enzyme iibca component [K02757; EC 2.7.1.-]
- PPSQR21_006560: PTS system trehalose-specific transporter subunit IIBC [K02819; EC 2.7.1.201]
- PPSQR21_050700: phosphotransferase system (pts) mannose-specific enzyme iibca [K25814; EC 2.7.1.191]
- mtlA (PPSQR21_037750): phosphoenolpyruvate-dependent sugar phosphotransferase system eiia 2 [K02798; EC 2.7.1.197]
- PPSQR21_037770: phosphotransferase system mannitol-specific iibc component [K02800; EC 2.7.1.197]
- celC (PPSQR21_042050): phosphotransferase system [K02759; EC 2.7.1.196, 2.7.1.205]
- PPSQR21_049750: phosphotransferase system pts, lactose/cellobiose-specific iia subunit [K02759; EC 2.7.1.196, 2.7.1.205]
- PPSQR21_042060: phosphotransferase system lactose/cellobiose-specific iib subunit [K02760; EC 2.7.1.196, 2.7.1.205]
- PPSQR21_049760: oligo-alpha-mannoside phosphotransferase system enzyme iib [K02760; EC 2.7.1.196, 2.7.1.205]
- celB (PPSQR21_042070): pts family oligomeric beta-glucoside porter component iic [K02761]
- PPSQR21_049740: oligo-alpha-mannoside phosphotransferase system enzyme iic [K02761]
- sgaT (PPSQR21_037060): sugar-specific permease, sgat/ulaa [K03475]
- fruA (PPSQR21_002280): PTS system fructose-specific II component [K02770; EC 2.7.1.202]
- PPSQR21_017060: fructose-specific phosphotransferase system, enzyme iiABC [K02770; EC 2.7.1.202]
- frwB (PPSQR21_002270): PTS system transporter subunit IIB [K02769; EC 2.7.1.202]
- ptsN (PPSQR21_002260): PTS system fructose-specific transporter subunit IIA [K02768; EC 2.7.1.202]
- fruK (PPSQR21_017050): 1-phosphofructokinase [K00882; EC 2.7.1.56]
